output_orthofinder_from_LF82 (PaulineGHG/aucomana): N-acetyl-D-galactosamine degradation
Organism: an organism or community that the file does not name
4 reactions and 7 genes.

- H2O + N-acetyl-D-galactosamine 6-phosphate => D-galactosamine 6-phosphate + acetate in the cytosol. N-acetylgalactosamine-6-phosphate deacetylase, encoded by (ECIAI1_3285) or (ECIAI1_0655).
- D-galactosamine 6-phosphate + H2O => D-tagatofuranose 6-phosphate + ammonium in the cytosol. tagatose-6-phosphate ketose/aldose isomerase, encoded by ECIAI1_3286.
- D-tagatofuranose 6-phosphate + ATP => H+ + D-tagatofuranose 1,6-bisphosphate + ADP in the cytosol. tagatose 6-phosphate kinase gatZ, encoded by (ECIAI1_3280) or (ECIAI1_2169).
- D-tagatofuranose 1,6-bisphosphate => glycerone phosphate + D-glyceraldehyde 3-phosphate in the cytosol. Tagatose-1,6-bisphosphate aldolase gatY, encoded by (ECIAI1_3287) or (ECIAI1_2170).